Membrane bioenergetics in an organism or community that the file does not name
Subsystem of lane122s000522_shovill (franciscozorrilla/soil_auxo), a genome-scale metabolic model of an organism or community that the file does not name. It holds 6 reactions and 16 genes.
The model file names no subsystems; reactions are grouped by the subsystem or pathway that their identifiers have in BiGG, VMH, KEGG or MetaCyc, so a group may be only a fragment of its pathway.

1. FMN reductase  NADPH dependent (FMNRy)
   FMN C17H19N4O9P + H+ + Nicotinamide adenine dinucleotide phosphate - reduced => Flavin mononucleotide reduced C17H21N4O9P + Nicotinamide adenine dinucleotide phosphate  (cytosol)
   Genes: contig00003_154

2. Heme O synthase (HEMEOS_1), EC 2.5.1.-
   Farnesyl diphosphate + H2O + Protoheme => Heme O C49H56FeN4O5 + Diphosphate  (cytosol)
   Genes: contig00001_668

3. Menaquinol oxidase  71 protons (CYTB_B2)
   2 H+ [cytosol] + Menaquinol 7 [cytosol] + 0.5 O2 [cytosol] => H2O [cytosol] + 2 H+ [extracellular space] + Menaquinone 7 [cytosol]
   Genes: (contig00006_131 and contig00006_132) or (contig00009_67 and contig00009_68)

4. NADH dehydrogenase  Menaquinone 7  no proton (NADH4)
   H+ + Menaquinone 7 + Nicotinamide adenine dinucleotide - reduced => Menaquinol 7 + Nicotinamide adenine dinucleotide  (cytosol)
   Genes: contig00008_171 or contig00008_32 or contig00008_44

5. Menauinol oxidase  72 protons (CYTB_B3)
   4 H+ [cytosol] + Menaquinol 7 [cytosol] + 0.5 O2 [cytosol] => H2O [cytosol] + 4 H+ [extracellular space] + Menaquinone 7 [cytosol]
   Genes: contig00007_186 and contig00007_187 and contig00007_188 and contig00007_189

6. Nitrate reductase (NTR3B)
   2 H+ [cytosol] + Menaquinol 7 [cytosol] + Nitrate [cytosol] => H2O [cytosol] + 2 H+ [extracellular space] + Menaquinone 7 [cytosol] + Nitrite [cytosol]
   Genes: contig00006_301 and contig00006_302 and contig00006_303

Genes: contig00006_131, contig00006_132, contig00009_67, contig00009_68, contig00007_186, contig00007_187, contig00007_188, contig00007_189, contig00003_154, contig00001_668, contig00008_171, contig00008_32, contig00008_44, contig00006_301, contig00006_302, contig00006_303